One subsystem of KBase model GCF_000699505.1, a genome-scale metabolic model of Rhodoluna lacicola: 6 reactions and 6 genes.
The model file names no subsystems; reactions are grouped by the subsystem or pathway that their identifiers have in BiGG, VMH, KEGG or MetaCyc, so a group may be only a fragment of its pathway.

1. D-erythrose 4-phosphate:NAD+ oxidoreductase, EC 1.2.1.72
   H2O + NAD + D-Erythrose4-phosphate -> NADH + 2 H+ + 4-Phosphoerythronate  (cytosol)
   Genes: RHOLA_RS03860
   KEGG R01825

2. Pyridoxamine-5'-phosphate:oxygen oxidoreductase (deaminating), EC 1.4.3.5
   H2O + O2 + Pyridoxamine phosphate -> NH3 + Pyridoxal phosphate + H2O2  (cytosol)
   Genes: RHOLA_RS06500
   KEGG R00277

3. O-Phospho-4-hydroxy-L-threonine phospho-lyase (adding water), EC 4.2.3.1
   H2O + 4-(Phosphonooxy)-threonine -> Phosphate + 4-Hydroxy-L-threonine  (cytosol)
   Genes: RHOLA_RS02045
   KEGG R05086

4. Pyridoxal 5-phosphate synthase
   L-Glutamine + Glyceraldehyde3-phosphate + D-Ribulose5-phosphate -> 3 H2O + Phosphate + Pyridoxal phosphate + L-Glutamate + H+  (cytosol)
   Genes: RHOLA_RS03535 or RHOLA_RS03530

5. O-Phospho-4-hydroxy-L-threonine:2-oxoglutarate aminotransferase, EC 2.6.1.52
   2-Oxoglutarate + 4-(Phosphonooxy)-threonine <-> L-Glutamate + 2-Oxo-3-hydroxy-4-phosphobutanoate  (cytosol)
   Genes: RHOLA_RS05160
   KEGG R05085

6. Pyridoxine 5-phosphate:oxygen oxidoreductase (deaminating), EC 1.4.3.5
   O2 + Pyridoxine phosphate -> Pyridoxal phosphate + H2O2  (cytosol)
   Genes: RHOLA_RS06500
   KEGG R00278

Genes: RHOLA_RS03860, RHOLA_RS06500, RHOLA_RS02045, RHOLA_RS03535, RHOLA_RS03530, RHOLA_RS05160

Subsystem: Vitamin B6 metabolism